One subsystem of AGORA 1.03 Escherichia coli str. K-12 substr. MG1655, a genome-scale metabolic model of Escherichia coli str. K-12 substr. MG1655: 13 reactions and 7 genes.

1. Cobinamide adenyltransferase, EC 2.5.1.17
   ATP + Cobinamide + H+ <=> Adenosyl cobinamide + triphosphate(5-)  (cytosol)
   Genes: 511145.12.peg.1319

2. Adenosyl cobinamide kinase, EC 2.7.1.156
   Adenosyl cobinamide + ATP => Adenosyl cobinamide phosphate + ADP + H+  (cytosol)
   Genes: 511145.12.peg.2068

3. Adenosyl cobinamide phosphate guanyltransferase, EC 2.7.7.62
   Adenosyl cobinamide phosphate + GTP + H+ => Adenosine-GDP-cobinamide + Diphosphate  (cytosol)
   Genes: 511145.12.peg.2068

4. Adenosylcobalamin 5-phosphate synthase, EC 2.7.8.26
   Adenosine-GDP-cobinamide + N1-(alpha-D-ribosyl)-5,6-dimethylbenzimidazole => Adenosylcobalamin + GMP + H+  (cytosol)
   Genes: 511145.12.peg.2067

5. cob(I)alamin adenosyltransferase, EC 2.5.1.17
   ATP + Cob(I)alamin + H+ <=> Adenosylcobalamin + triphosphate(5-)  (cytosol)
   Genes: 511145.12.peg.1319

6. Adenosyl cobinamide kinase (GTP)
   Adenosyl cobinamide + GTP => Adenosyl cobinamide phosphate + GDP + H+  (cytosol)
   Genes: 511145.12.peg.2068

7. Oxygen Independent coproporphyrinogen-III oxidase, EC 1.3.98.3, 1.3.99.22
   2 S-Adenosyl-L-methionine + Coproporphyrinogen III => 2 CO2 + 2 5-Deoxyadenosine + 2 L-methionine + Protoporphyrinogen IX  (cytosol)
   Genes: 511145.12.peg.3978

8. protoporphyrinogen oxidase (anaerobic), EC 1.3.3.4
   3 Fumarate + Protoporphyrinogen IX => Protoporphyrin + 3 Succinate  (cytosol)
   Genes: 511145.12.peg.3964

9. cob(I)yrinic acid a,c-diamide adenosyltransferase, EC 2.5.1.17
   ATP + Cob(I)yrinate a,c diamide + H+ => Adenosyl cobyrinate diamide + triphosphate(5-)  (cytosol)
   Genes: 511145.12.peg.1319

10. alpha-ribazole 5-phosphate phosphatase, EC 3.1.3.73
   N1-(5-Phospho-alpha-D-ribosyl)-5,6-dimethylbenzimidazole + H2O => phosphate + N1-(alpha-D-ribosyl)-5,6-dimethylbenzimidazole  (cytosol)
   Genes: 511145.12.peg.669

11. uroporphyrinogen methyltransferase, EC 2.1.1.107
   2 S-Adenosyl-L-methionine + Uroporphyrinogen III => 2 S-Adenosyl-L-homocysteine + dihydrosirohydrochlorin + H+  (cytosol)
   Genes: 511145.12.peg.3462

12. sirohydrochlorin dehydrogenase (NAD), EC 1.3.1.76
   dihydrosirohydrochlorin + NAD+ => H+ + NADH + sirohydrochlorin  (cytosol)
   Genes: 511145.12.peg.3462 or 511145.12.peg.3462

13. sirohydrochlorin ferrochelatase, EC 4.99.1.4
   Fe2+ + sirohydrochlorin => 3 H+ + Siroheme  (cytosol)
   Genes: 511145.12.peg.3462

Genes: 511145.12.peg.2068, 511145.12.peg.2067, 511145.12.peg.1319, 511145.12.peg.3978, 511145.12.peg.3964, 511145.12.peg.669, 511145.12.peg.3462

Subsystem: Vitamin B12 metabolism